allOutput (diCenzo-GC/S_meliloti_pSymA_swapping): L-idonate degradation
Organism: an organism or community that the file does not name
3 reactions and 3 genes.
The model file names no subsystems; reactions are grouped by the subsystem or pathway that their identifiers have in BiGG, VMH, KEGG or MetaCyc, so a group may be only a fragment of its pathway.

- NADP + GLCN ⇌ NADPH + H+ + 5-Dehydrogluconate in the cytosol. D-Gluconate:NADP+ 5-oxidoreductase (EC 1.1.1.69), encoded by Annotated_BL225C.CDS.13535.
- NAD + L-Idonate ⇌ NADH + H+ + 5-Dehydrogluconate in the cytosol. L-Idonate:NAD oxidoreductase (EC 1.1.1.264, 1.1.1.366), encoded by Annotated_BL225C.CDS.11946 or Annotated_BL225C.CDS.12946.
- NADP + L-Idonate ⇌ NADPH + H+ + 5-Dehydrogluconate in the cytosol. L-Idonate:NADP oxidoreductase (EC 1.1.1.128, 1.1.1.264), encoded by Annotated_BL225C.CDS.11946 or Annotated_BL225C.CDS.12946.